EMBL GEMs Eubacterium oxidoreducens DSM 3217: Galactose metabolism
Organism: Eubacterium oxidoreducens DSM 3217
4 reactions and 3 genes.
The model file names no subsystems; reactions are grouped by the subsystem or pathway that their identifiers have in BiGG, VMH, KEGG or MetaCyc, so a group may be only a fragment of its pathway.

1. Galactose 1 phosphate uridylyltransferase, EC 2.7.7.64
   Alpha-D-Galactose 1-phosphate + H+ + UTP ⇌ Diphosphate + UDPgalactose  (cytosol)
   Genes: WP_090174591.1

2. Raffinose galactohydrolase, EC 3.2.1.22
   H2O + Raffinose → D-Galactose + Sucrose  (cytosol)
   Genes: WP_090174592.1

3. Beta-glucuronidase (tryptophanyl)
   H2O + Tryptophanyl-beta-D-glucuronide → D-Glucuronate + H+ + L-Tryptophan  (cytosol)
   Genes: WP_090172837.1

4. Glucuronosyltransferase (tryptophanyl)
   L-Tryptophan + UDP-D-glucuronate ⇌ UDP + Tryptophanyl-beta-D-glucuronide  (cytosol)

Genes: WP_090174591.1, WP_090172837.1, WP_090174592.1